One subsystem of AGORA2 Salmonella enterica subsp enterica serovar Agona str 34 H 09, a genome-scale metabolic model of Salmonella enterica subsp enterica serovar Agona str 34 H 09, version 2.01: 10 reactions and 21 genes.

1. 2-dehydro-3-deoxy-6-phosphogalactonate aldolase, EC 4.1.2.21
   2-Dehydro-3-deoxy-D-galactonate 6-phosphate <-> Glyceraldehyde 3-phosphate + Pyruvate  (cytosol)
   Genes: SA34_RS25175

2. galactose-6-phosphate isomerase, EC 5.3.1.26
   6-Phospho-D-galactose <-> D-Tagatose 6-phosphate  (cytosol)
   Genes: SA34_RS12125 or WP_000151705.1

3. Galactitol-1-phosphate dehydrogenase, EC 1.1.1.251
   Galactitol 1-phosphate + Nicotinamide adenine dinucleotide <-> proton + Nicotinamide adenine dinucleotide - reduced + D-Tagatose 6-phosphate  (cytosol)
   Genes: (WP_000866539.1 or WP_000869376.1 or SA34_RS13355 or WP_000844173.1 or SA34_RS15380 or SA34_RS13345) or (WP_000866539.1 or WP_000869376.1 or WP_000844173.1 or SA34_RS13355 or SA34_RS15380 or SA34_RS13345)

4. Galactokinase, EC 2.7.1.6
   ATP + D-Galactose -> ADP + D-galactopyranose 1-phosphate + proton  (cytosol)
   Genes: SA34_RS23440 or WP_001049357.1

5. Galactose-1-Phosphate Uridylyltransferase, EC 2.7.7.10, 2.7.7.64
   D-galactopyranose 1-phosphate + proton + UTP <-> Diphosphate + UDP-D-galactose(2-)  (cytosol)
   Genes: SA34_RS23435 or WP_000187473.1

6. UDPglucose 4-Epimerase, EC 5.1.3.2
   UDPglucose <-> UDP-D-galactose(2-)  (cytosol)
   Genes: WP_001265467.1 or SA34_RS23430 or SA34_RS21665

7. UDPglucose-Hexose-1-Phosphate Uridylyltransferase, EC 2.7.7.12
   D-galactopyranose 1-phosphate + UDPglucose <-> D-Glucose 1-phosphate + UDP-D-galactose(2-)  (cytosol)

8. UTP-Glucose-1-Phosphate Uridylyltransferase, EC 2.7.7.9
   D-Glucose 1-phosphate + proton + UTP <-> Diphosphate + UDPglucose  (cytosol)
   Genes: WP_000981469.1 or WP_000729450.1 or SA34_RS18260 or SA34_RS21710

9. galactitol-1-phosphate:NAD+ oxidoreductase
   Galactitol 1-phosphate + Nicotinamide adenine dinucleotide <-> L-Tagatose 6-phosphate + Nicotinamide adenine dinucleotide - reduced  (cytosol)
   Genes: WP_000869376.1 or WP_000866539.1 or SA34_RS13345 or SA34_RS15380 or WP_000844173.1 or SA34_RS13355

10. 1,4-Lactone hydroxyacylhydrolase
   1,4-Lactone + Water <-> 4-Hydroxyacid + proton  (cytosol)
   Genes: WP_000560527.1

Genes: SA34_RS25175, SA34_RS12125, WP_000151705.1, SA34_RS23440, WP_001049357.1, SA34_RS23435, WP_000187473.1, WP_000981469.1, WP_000729450.1, SA34_RS18260, SA34_RS21710, WP_000866539.1, WP_000869376.1, SA34_RS13355, WP_000844173.1, SA34_RS15380, SA34_RS13345, WP_000560527.1, WP_001265467.1, SA34_RS23430, SA34_RS21665

Subsystem: Galactose metabolism